GCA_000297775.1 (dienerlab/2026_strain_course): L-aspartate degradation II (aerobic)
Organism: an organism or community that the file does not name
4 reactions and 3 genes.

1. L-Glutamate:ammonia ligase (ADP-forming), EC 6.3.1.2
   NH3 + ATP + L-Glutamate -> Phosphate + H+ + ADP + L-Glutamine  (cytosol)
   Genes: JH815518_1_167

2. L-Aspartate ammonia-lyase, EC 4.3.1.1
   L-Aspartate -> NH3 + Fumarate  (cytosol)
   Genes: JH815515_1_257 or JH815513_1_303

3. glutamine synthetase, putative, EC 6.3.1.2
   NH3 + ATP + Undecaprenyl-diphospho-N-acetylmuramoyl-(N-acetylglucosamine)-L-alanyl-D-glutamyl-L-lysyl-D-alanyl-D-alanine -> Phosphate + H+ + ADP + Undecaprenyl-diphospho-N-acetylmuramoyl-(N-acetylglucosamine)-L-alanyl-D-glutaminyl-L-lysyl-D-alanyl-D-alanine  (cytosol)
   Genes: JH815518_1_167

4. glutamine synthetase, putative, EC 6.3.1.2
   NH3 + ATP + Undecaprenyl-diphospho-N-acetylmuramoyl--N-acetylglucosamine-L-ala-D-glu-meso-2-6-diaminopimeloyl-D-ala-D-ala -> Phosphate + H+ + ADP + Undecaprenyl-diphospho-N-acetylmuramoyl-(N-acetylglucosamine)-L-alanyl-D-glutaminyl-meso-2,6-diaminopimeloyl-D-alanyl-D-alanine  (cytosol)
   Genes: JH815518_1_167

Genes: JH815518_1_167, JH815515_1_257, JH815513_1_303